D. longicatena H1 (complicatedZ/CGP): Riboflavin metabolism
Organism: an organism or community that the file does not name
9 reactions and 5 genes.
The model file names no subsystems; reactions are grouped by the subsystem or pathway that their identifiers have in BiGG, VMH, KEGG or MetaCyc, so a group may be only a fragment of its pathway.

1. D-ribulose 5-phosphate formate-lyase (L-3,4-dihydroxybutan-2-one 4-phosphate-forming), EC 4.1.99.12
   D-Ribulose5-phosphate → Formate + H+ + 3-4-dihydroxy-2-butanone4-phosphate  (cytosol)
   Genes: AJKBPMOI_02116

2. 5-amino-6-(D-ribitylamino)uracil butanedionetransferase, EC 2.5.1.78
   4--1-D-Ribitylamino-5-aminouracil + 3-4-dihydroxy-2-butanone4-phosphate → 2 H2O + Phosphate + H+ + 6-7-Dimethyl-8--1-D-ribityllumazine  (cytosol)
   Genes: AJKBPMOI_02117

3. 6,7-Dimethyl-8-(1-D-ribityl)lumazine:6,7-dimethyl-8-(1-D-ribityl)lumazine 2,3-butanediyltransferase, EC 2.5.1.9
   H+ + 2 6-7-Dimethyl-8--1-D-ribityllumazine → Riboflavin + 4--1-D-Ribitylamino-5-aminouracil  (cytosol)
   Genes: AJKBPMOI_02115

4. ATP:riboflavin 5'-phosphotransferase, EC 2.7.1.26
   ATP + Riboflavin → ADP + FMN + H+  (cytosol)
   Genes: AJKBPMOI_01021

5. ATP:FMN adenylyltransferase, EC 2.7.7.2
   ATP + FMN → PPi + FAD  (cytosol)
   Genes: AJKBPMOI_01021

6. GTP 7,8-8,9-dihydrolase (diphosphate-forming), EC 3.5.4.25
   3 H2O + GTP → PPi + Formate + 3 H+ + 2,5-Diamino-6-(5'-phosphoribosylamino)-4-pyrimidineone  (cytosol)
   Genes: AJKBPMOI_02116

7. 2,5-Diamino-6-hydroxy-4-(5-phosphoribosylamino)-pyrimidine 2-aminohydrolase, EC 3.5.4.26
   H2O + H+ + 2,5-Diamino-6-(5'-phosphoribosylamino)-4-pyrimidineone → NH3 + 5-Amino-6--5-phosphoribosylaminouracil  (cytosol)
   Genes: AJKBPMOI_02114

8. 5-amino-6-(5-phosphoribitylamino)uracil:NADP+ 1'-oxidoreductase, EC 1.1.1.193
   NADP + 5-Amino-6--5-phosphoribitylaminouracil ⇌ NADPH + H+ + 5-Amino-6--5-phosphoribosylaminouracil  (cytosol)
   Genes: AJKBPMOI_02114

9. 2,5-diamino-6-ribitylamino-4(3H)-pyrimidinone 5'-phosphate deaminase, EC 3.5.4.-
   H2O + H+ + 2,5-diamino-6-ribitylamino-4(3H)-pyrimidinone 5'-phosphate → NH3 + 5-Amino-6--5-phosphoribitylaminouracil  (cytosol)
   Genes: AJKBPMOI_02114